Pathway: Fatty acid metabolism - Croceibacter atlanticus
KEGG pathway cat01212
Organism: Croceibacter atlanticus (Prokaryotes > Bacteria > Bacteroidota > Croceibacter)
Derived from the reference map by orthology, which does not show that the pathway is active here.
Class: Pathway map

Fatty acid biosynthesis, elongation (module M00083, complete in this genome):
Step 1: Acetyl-[acyl-carrier protein] + Malonyl-[acyl-carrier protein] => Acetoacetyl-[acp]. Acetyl-[acyl-carrier protein] + Malonyl-[acyl-carrier protein] <=> Acetoacetyl-[acp] + CO2 + Acyl-carrier protein (R04355, EC 2.3.1.179, 2.3.1.41). Catalysed by 3-oxoacyl-[acyl-carrier-protein] synthase I: CA2559_03880, CA2559_03905; 3-oxoacyl-[acyl-carrier-protein] synthase II: CA2559_03145, CA2559_05400.
Step 2: Acetoacetyl-[acp] => (3R)-3-Hydroxybutanoyl-[acyl-carrier protein]. (3R)-3-Hydroxybutanoyl-[acyl-carrier protein] + NADP+ <=> Acetoacetyl-[acp] + NADPH + H+ (R04533, EC 1.1.1.100). Catalysed by 3-oxoacyl-[acyl-carrier protein] reductase: CA2559_03910, CA2559_07435, CA2559_08226, CA2559_11298.
Step 3: (3R)-3-Hydroxybutanoyl-[acyl-carrier protein] => But-2-enoyl-[acyl-carrier protein]. (3R)-3-Hydroxybutanoyl-[acyl-carrier protein] <=> But-2-enoyl-[acyl-carrier protein] + H2O (R04428, EC 4.2.1.59). Catalysed by 3-hydroxyacyl-[acyl-carrier-protein] dehydratase: CA2559_03840, CA2559_10898; UDP-3-O-[3-hydroxymyristoyl] N-acetylglucosamine deacetylase / 3-hydroxyacyl-[acyl-carrier-protein] dehydratase: CA2559_08166.
Step 4: But-2-enoyl-[acyl-carrier protein] => Butyryl-[acp]. Butyryl-[acp] + NAD+ <=> But-2-enoyl-[acyl-carrier protein] + NADH + H+ (R04429, EC 1.3.1.9). Catalysed by enoyl-[acyl-carrier protein] reductase I: CA2559_09468; enoyl-[acyl-carrier protein] reductase II: CA2559_00985. Alternatively: Butyryl-[acp] + NADP+ <=> But-2-enoyl-[acyl-carrier protein] + NADPH + H+ (R04430, EC 1.3.1.10, 1.3.1.104). Catalysed by enoyl-[acyl-carrier protein] reductase I: CA2559_09468; enoyl-[acyl-carrier protein] reductase III: CA2559_10903.
Step 5: Butyryl-[acp] + Malonyl-[acyl-carrier protein] => 3-Oxohexanoyl-[acp]. Butyryl-[acp] + Malonyl-[acyl-carrier protein] <=> 3-Oxohexanoyl-[acp] + CO2 + Acyl-carrier protein (R04952, EC 2.3.1.179, 2.3.1.41). Catalysed by 3-oxoacyl-[acyl-carrier-protein] synthase I: CA2559_03880, CA2559_03905; 3-oxoacyl-[acyl-carrier-protein] synthase II: CA2559_03145, CA2559_05400.
Step 6: 3-Oxohexanoyl-[acp] => (3R)-3-Hydroxyhexanoyl-[acyl-carrier protein]. (3R)-3-Hydroxyhexanoyl-[acyl-carrier protein] + NADP+ <=> 3-Oxohexanoyl-[acp] + NADPH + H+ (R04953, EC 1.1.1.100). Catalysed by 3-oxoacyl-[acyl-carrier protein] reductase: CA2559_03910, CA2559_07435, CA2559_08226, CA2559_11298.
Step 7: (3R)-3-Hydroxyhexanoyl-[acyl-carrier protein] => trans-Hex-2-enoyl-[acp]. (3R)-3-Hydroxyhexanoyl-[acyl-carrier protein] <=> trans-Hex-2-enoyl-[acp] + H2O (R04954, EC 4.2.1.59). Catalysed by 3-hydroxyacyl-[acyl-carrier-protein] dehydratase: CA2559_03840, CA2559_10898; UDP-3-O-[3-hydroxymyristoyl] N-acetylglucosamine deacetylase / 3-hydroxyacyl-[acyl-carrier-protein] dehydratase: CA2559_08166.
Step 8: trans-Hex-2-enoyl-[acp] => Hexanoyl-[acp]. Hexanoyl-[acp] + NAD+ <=> trans-Hex-2-enoyl-[acp] + NADH + H+ (R04955, EC 1.3.1.9). Catalysed by enoyl-[acyl-carrier protein] reductase I: CA2559_09468; enoyl-[acyl-carrier protein] reductase II: CA2559_00985. Alternatively: Hexanoyl-[acp] + NADP+ <=> trans-Hex-2-enoyl-[acp] + NADPH + H+ (R04956, EC 1.3.1.10, 1.3.1.104). Catalysed by enoyl-[acyl-carrier protein] reductase I: CA2559_09468; enoyl-[acyl-carrier protein] reductase III: CA2559_10903.
Step 9: Hexanoyl-[acp] + Malonyl-[acyl-carrier protein] => 3-Oxooctanoyl-[acp]. Hexanoyl-[acp] + Malonyl-[acyl-carrier protein] <=> 3-Oxooctanoyl-[acp] + CO2 + Acyl-carrier protein (R04957, EC 2.3.1.179, 2.3.1.41). Catalysed by 3-oxoacyl-[acyl-carrier-protein] synthase I: CA2559_03880, CA2559_03905; 3-oxoacyl-[acyl-carrier-protein] synthase II: CA2559_03145, CA2559_05400.
Step 10: 3-Oxooctanoyl-[acp] => (3R)-3-Hydroxyoctanoyl-[acyl-carrier protein]. (3R)-3-Hydroxyoctanoyl-[acyl-carrier protein] + NADP+ <=> 3-Oxooctanoyl-[acp] + NADPH + H+ (R04536, EC 1.1.1.100). Catalysed by 3-oxoacyl-[acyl-carrier protein] reductase: CA2559_03910, CA2559_07435, CA2559_08226, CA2559_11298.
Step 11: (3R)-3-Hydroxyoctanoyl-[acyl-carrier protein] => trans-Oct-2-enoyl-[acp]. (3R)-3-Hydroxyoctanoyl-[acyl-carrier protein] <=> trans-Oct-2-enoyl-[acp] + H2O (R04537, EC 4.2.1.59). Catalysed by 3-hydroxyacyl-[acyl-carrier-protein] dehydratase: CA2559_03840, CA2559_10898; UDP-3-O-[3-hydroxymyristoyl] N-acetylglucosamine deacetylase / 3-hydroxyacyl-[acyl-carrier-protein] dehydratase: CA2559_08166.
Step 12: trans-Oct-2-enoyl-[acp] => Octanoyl-[acp]. Octanoyl-[acp] + NAD+ <=> trans-Oct-2-enoyl-[acp] + NADH + H+ (R04958, EC 1.3.1.9). Catalysed by enoyl-[acyl-carrier protein] reductase I: CA2559_09468; enoyl-[acyl-carrier protein] reductase II: CA2559_00985. Alternatively: Octanoyl-[acp] + NADP+ <=> trans-Oct-2-enoyl-[acp] + NADPH + H+ (R04959, EC 1.3.1.10, 1.3.1.104). Catalysed by enoyl-[acyl-carrier protein] reductase I: CA2559_09468; enoyl-[acyl-carrier protein] reductase III: CA2559_10903.
Step 13: Octanoyl-[acp] + Malonyl-[acyl-carrier protein] => 3-Oxodecanoyl-[acp]. Octanoyl-[acp] + Malonyl-[acyl-carrier protein] <=> 3-Oxodecanoyl-[acp] + CO2 + Acyl-carrier protein (R04960, EC 2.3.1.179, 2.3.1.41). Catalysed by 3-oxoacyl-[acyl-carrier-protein] synthase I: CA2559_03880, CA2559_03905; 3-oxoacyl-[acyl-carrier-protein] synthase II: CA2559_03145, CA2559_05400.
Step 14: 3-Oxodecanoyl-[acp] => (3R)-3-Hydroxydecanoyl-[acyl-carrier protein]. (3R)-3-Hydroxydecanoyl-[acyl-carrier protein] + NADP+ <=> 3-Oxodecanoyl-[acp] + NADPH (R04534, EC 1.1.1.100). Catalysed by 3-oxoacyl-[acyl-carrier protein] reductase: CA2559_03910, CA2559_07435, CA2559_08226, CA2559_11298.
Step 15: (3R)-3-Hydroxydecanoyl-[acyl-carrier protein] => trans-Dec-2-enoyl-[acp]. (3R)-3-Hydroxydecanoyl-[acyl-carrier protein] <=> trans-Dec-2-enoyl-[acp] + H2O (R04535, EC 4.2.1.59). Catalysed by 3-hydroxyacyl-[acyl-carrier-protein] dehydratase: CA2559_03840, CA2559_10898; UDP-3-O-[3-hydroxymyristoyl] N-acetylglucosamine deacetylase / 3-hydroxyacyl-[acyl-carrier-protein] dehydratase: CA2559_08166.
Step 16: trans-Dec-2-enoyl-[acp] => Decanoyl-[acp]. Decanoyl-[acp] + NAD+ <=> trans-Dec-2-enoyl-[acp] + NADH + H+ (R04961, EC 1.3.1.9). Catalysed by enoyl-[acyl-carrier protein] reductase I: CA2559_09468; enoyl-[acyl-carrier protein] reductase II: CA2559_00985. Alternatively: Decanoyl-[acp] + NADP+ <=> trans-Dec-2-enoyl-[acp] + NADPH + H+ (R04962, EC 1.3.1.10, 1.3.1.104). Catalysed by enoyl-[acyl-carrier protein] reductase I: CA2559_09468; enoyl-[acyl-carrier protein] reductase III: CA2559_10903.
Step 17: Decanoyl-[acp] + Malonyl-[acyl-carrier protein] => 3-Oxododecanoyl-[acp]. Decanoyl-[acp] + Malonyl-[acyl-carrier protein] <=> 3-Oxododecanoyl-[acp] + CO2 + Acyl-carrier protein (R04963, EC 2.3.1.179, 2.3.1.41). Catalysed by 3-oxoacyl-[acyl-carrier-protein] synthase I: CA2559_03880, CA2559_03905; 3-oxoacyl-[acyl-carrier-protein] synthase II: CA2559_03145, CA2559_05400.
Step 18: 3-Oxododecanoyl-[acp] => (3R)-3-Hydroxydodecanoyl-[acyl-carrier protein]. (3R)-3-Hydroxydodecanoyl-[acyl-carrier protein] + NADP+ <=> 3-Oxododecanoyl-[acp] + NADPH + H+ (R04964, EC 1.1.1.100). Catalysed by 3-oxoacyl-[acyl-carrier protein] reductase: CA2559_03910, CA2559_07435, CA2559_08226, CA2559_11298.
Step 19: (3R)-3-Hydroxydodecanoyl-[acyl-carrier protein] => trans-Dodec-2-enoyl-[acp]. (3R)-3-Hydroxydodecanoyl-[acyl-carrier protein] <=> trans-Dodec-2-enoyl-[acp] + H2O (R04965, EC 4.2.1.59). Catalysed by 3-hydroxyacyl-[acyl-carrier-protein] dehydratase: CA2559_03840, CA2559_10898; UDP-3-O-[3-hydroxymyristoyl] N-acetylglucosamine deacetylase / 3-hydroxyacyl-[acyl-carrier-protein] dehydratase: CA2559_08166.
Step 20: trans-Dodec-2-enoyl-[acp] => Dodecanoyl-[acyl-carrier protein]. Dodecanoyl-[acyl-carrier protein] + NAD+ <=> trans-Dodec-2-enoyl-[acp] + NADH + H+ (R04724, EC 1.3.1.9). Catalysed by enoyl-[acyl-carrier protein] reductase I: CA2559_09468; enoyl-[acyl-carrier protein] reductase II: CA2559_00985. Alternatively: Dodecanoyl-[acyl-carrier protein] + NADP+ <=> trans-Dodec-2-enoyl-[acp] + NADPH + H+ (R04725, EC 1.3.1.10, 1.3.1.104). Catalysed by enoyl-[acyl-carrier protein] reductase I: CA2559_09468; enoyl-[acyl-carrier protein] reductase III: CA2559_10903.
Step 21: Dodecanoyl-[acyl-carrier protein] + Malonyl-[acyl-carrier protein] => 3-Oxotetradecanoyl-[acp]. Dodecanoyl-[acyl-carrier protein] + Malonyl-[acyl-carrier protein] <=> 3-Oxotetradecanoyl-[acp] + CO2 + Acyl-carrier protein (R04726, EC 2.3.1.179, 2.3.1.41). Catalysed by 3-oxoacyl-[acyl-carrier-protein] synthase I: CA2559_03880, CA2559_03905; 3-oxoacyl-[acyl-carrier-protein] synthase II: CA2559_03145, CA2559_05400.
Step 22: 3-Oxotetradecanoyl-[acp] => (3R)-3-Hydroxytetradecanoyl-[acyl-carrier protein]. (3R)-3-Hydroxytetradecanoyl-[acyl-carrier protein] + NADP+ <=> 3-Oxotetradecanoyl-[acp] + NADPH + H+ (R04566, EC 1.1.1.100). Catalysed by 3-oxoacyl-[acyl-carrier protein] reductase: CA2559_03910, CA2559_07435, CA2559_08226, CA2559_11298.
Step 23: (3R)-3-Hydroxytetradecanoyl-[acyl-carrier protein] => trans-Tetradec-2-enoyl-[acp]. (3R)-3-Hydroxytetradecanoyl-[acyl-carrier protein] <=> trans-Tetradec-2-enoyl-[acp] + H2O (R04568, EC 4.2.1.59). Catalysed by 3-hydroxyacyl-[acyl-carrier-protein] dehydratase: CA2559_03840, CA2559_10898; UDP-3-O-[3-hydroxymyristoyl] N-acetylglucosamine deacetylase / 3-hydroxyacyl-[acyl-carrier-protein] dehydratase: CA2559_08166.
Step 24: trans-Tetradec-2-enoyl-[acp] => Tetradecanoyl-[acp]. Tetradecanoyl-[acp] + NAD+ <=> trans-Tetradec-2-enoyl-[acp] + NADH + H+ (R04966, EC 1.3.1.9). Catalysed by enoyl-[acyl-carrier protein] reductase I: CA2559_09468; enoyl-[acyl-carrier protein] reductase II: CA2559_00985. Alternatively: Tetradecanoyl-[acp] + NADP+ <=> trans-Tetradec-2-enoyl-[acp] + NADPH + H+ (R04967, EC 1.3.1.10, 1.3.1.104). Catalysed by enoyl-[acyl-carrier protein] reductase I: CA2559_09468; enoyl-[acyl-carrier protein] reductase III: CA2559_10903.
Step 25: Tetradecanoyl-[acp] + Malonyl-[acyl-carrier protein] => 3-Oxohexadecanoyl-[acp]. Tetradecanoyl-[acp] + Malonyl-[acyl-carrier protein] <=> 3-Oxohexadecanoyl-[acp] + CO2 + Acyl-carrier protein (R04968, EC 2.3.1.179, 2.3.1.41). Catalysed by 3-oxoacyl-[acyl-carrier-protein] synthase I: CA2559_03880, CA2559_03905; 3-oxoacyl-[acyl-carrier-protein] synthase II: CA2559_03145, CA2559_05400.
Step 26: 3-Oxohexadecanoyl-[acp] => (3R)-3-Hydroxypalmitoyl-[acyl-carrier protein]. (3R)-3-Hydroxypalmitoyl-[acyl-carrier protein] + NADP+ <=> 3-Oxohexadecanoyl-[acp] + NADPH + H+ (R04543, EC 1.1.1.100). Catalysed by 3-oxoacyl-[acyl-carrier protein] reductase: CA2559_03910, CA2559_07435, CA2559_08226, CA2559_11298.
Step 27: (3R)-3-Hydroxypalmitoyl-[acyl-carrier protein] => trans-Hexadec-2-enoyl-[acp]. (3R)-3-Hydroxypalmitoyl-[acyl-carrier protein] <=> trans-Hexadec-2-enoyl-[acp] + H2O (R04544, EC 4.2.1.59). Catalysed by 3-hydroxyacyl-[acyl-carrier-protein] dehydratase: CA2559_03840, CA2559_10898; UDP-3-O-[3-hydroxymyristoyl] N-acetylglucosamine deacetylase / 3-hydroxyacyl-[acyl-carrier-protein] dehydratase: CA2559_08166.
Step 28: trans-Hexadec-2-enoyl-[acp] => Hexadecanoyl-[acp]. Hexadecanoyl-[acp] + NAD+ <=> trans-Hexadec-2-enoyl-[acp] + NADH + H+ (R04969, EC 1.3.1.9). Catalysed by enoyl-[acyl-carrier protein] reductase I: CA2559_09468; enoyl-[acyl-carrier protein] reductase II: CA2559_00985. Alternatively: Hexadecanoyl-[acp] + NADP+ <=> trans-Hexadec-2-enoyl-[acp] + NADPH + H+ (R04970, EC 1.3.1.10, 1.3.1.104). Catalysed by enoyl-[acyl-carrier protein] reductase I: CA2559_09468; enoyl-[acyl-carrier protein] reductase III: CA2559_10903.

Fatty acid biosynthesis, initiation (module M00082, complete in this genome):
Step 1: Acetyl-CoA => Malonyl-CoA. ATP + Acetyl-CoA + HCO3- <=> ADP + Orthophosphate + Malonyl-CoA (R00742, EC 6.4.1.2). Catalysed by acetyl-CoA carboxylase, biotin carboxylase subunit: CA2559_02355; acetyl-CoA carboxylase carboxyl transferase subunit alpha: CA2559_00850; acetyl-CoA carboxylase carboxyl transferase subunit beta: CA2559_12273; acetyl-CoA carboxylase biotin carboxyl carrier protein: CA2559_02350.
Step 2: Malonyl-CoA => Malonyl-[acyl-carrier protein]. Malonyl-CoA + Acyl-carrier protein <=> CoA + Malonyl-[acyl-carrier protein] (R01626, EC 2.3.1.39). Catalysed by [acyl-carrier-protein] S-malonyltransferase: CA2559_13358.
Step 3: From the substrate of step 1: Acetyl-CoA => Acetyl-[acyl-carrier protein]. Reaction R01624. No gene is listed for this step.
Step 4: Acetyl-[acyl-carrier protein] + Malonyl-[acyl-carrier protein] => Acetoacetyl-[acp]. Reaction R04355 (CA2559_03880, CA2559_03905, CA2559_03145, CA2559_05400), as in step 1 of module M00083.
Alternative to steps 3-4: Acetyl-CoA + Malonyl-[acyl-carrier protein] => Acetoacetyl-[acp]. Acetyl-CoA + Malonyl-[acyl-carrier protein] <=> Acetoacetyl-[acp] + CoA + CO2 (R10707, EC 2.3.1.180). Catalysed by 3-oxoacyl-[acyl-carrier-protein] synthase III: CA2559_02345, CA2559_07545, CA2559_07645.

Further reactions:
(S)-3-Hydroxyhexadecanoyl-CoA <=> 3-Oxopalmitoyl-CoA. (S)-3-Hydroxyhexadecanoyl-CoA + NAD+ <=> 3-Oxopalmitoyl-CoA + NADH + H+ (R04737, EC 1.1.1.35). Catalysed by 3-hydroxyacyl-CoA dehydrogenase: CA2559_06180.
3-Oxopalmitoyl-CoA <=> Tetradecanoyl-CoA + Acetyl-CoA. Tetradecanoyl-CoA + Acetyl-CoA <=> CoA + 3-Oxopalmitoyl-CoA (R03991, EC 2.3.1.16). Catalysed by acetyl-CoA acyltransferase: CA2559_06175.
(S)-3-Hydroxytetradecanoyl-CoA <=> 3-Oxotetradecanoyl-CoA. (S)-3-Hydroxytetradecanoyl-CoA + NAD+ <=> 3-Oxotetradecanoyl-CoA + NADH (R04739, EC 1.1.1.35). Catalysed by 3-hydroxyacyl-CoA dehydrogenase: CA2559_06180.
3-Oxotetradecanoyl-CoA <=> Lauroyl-CoA + Acetyl-CoA. Lauroyl-CoA + Acetyl-CoA <=> CoA + 3-Oxotetradecanoyl-CoA (R03858, EC 2.3.1.16). Catalysed by acetyl-CoA acyltransferase: CA2559_06175.
(S)-3-Hydroxydodecanoyl-CoA <=> 3-Oxododecanoyl-CoA. (S)-3-Hydroxydodecanoyl-CoA + NAD+ <=> 3-Oxododecanoyl-CoA + NADH + H+ (R04741, EC 1.1.1.35). Catalysed by 3-hydroxyacyl-CoA dehydrogenase: CA2559_06180.
3-Oxododecanoyl-CoA <=> Decanoyl-CoA + Acetyl-CoA. Decanoyl-CoA + Acetyl-CoA <=> CoA + 3-Oxododecanoyl-CoA (R04742, EC 2.3.1.16). Catalysed by acetyl-CoA acyltransferase: CA2559_06175.
(S)-Hydroxydecanoyl-CoA <=> 3-Oxodecanoyl-CoA. (S)-Hydroxydecanoyl-CoA + NAD+ <=> 3-Oxodecanoyl-CoA + NADH + H+ (R04743, EC 1.1.1.35). Catalysed by 3-hydroxyacyl-CoA dehydrogenase: CA2559_06180.
3-Oxodecanoyl-CoA <=> Octanoyl-CoA + Acetyl-CoA. Octanoyl-CoA + Acetyl-CoA <=> CoA + 3-Oxodecanoyl-CoA (R03778, EC 2.3.1.16). Catalysed by acetyl-CoA acyltransferase: CA2559_06175.
(S)-3-Hydroxyoctanoyl-CoA <=> 3-Oxooctanoyl-CoA. (S)-3-Hydroxyoctanoyl-CoA + NAD+ <=> 3-Oxooctanoyl-CoA + NADH + H+ (R04745, EC 1.1.1.35). Catalysed by 3-hydroxyacyl-CoA dehydrogenase: CA2559_06180.
3-Oxooctanoyl-CoA <=> Hexanoyl-CoA + Acetyl-CoA. Hexanoyl-CoA + Acetyl-CoA <=> CoA + 3-Oxooctanoyl-CoA (R04747, EC 2.3.1.16). Catalysed by acetyl-CoA acyltransferase: CA2559_06175.
(S)-Hydroxyhexanoyl-CoA <=> 3-Oxohexanoyl-CoA. (S)-Hydroxyhexanoyl-CoA + NAD+ <=> 3-Oxohexanoyl-CoA + NADH + H+ (R04748, EC 1.1.1.35). Catalysed by 3-hydroxyacyl-CoA dehydrogenase: CA2559_06180.
3-Oxohexanoyl-CoA <=> Butanoyl-CoA + Acetyl-CoA. Acetyl-CoA + Butanoyl-CoA <=> CoA + 3-Oxohexanoyl-CoA (R01177, EC 2.3.1.16, 2.3.1.9). Catalysed by acetyl-CoA C-acetyltransferase: CA2559_11853; acetyl-CoA acyltransferase: CA2559_06175.
(S)-3-Hydroxybutanoyl-CoA <=> Acetoacetyl-CoA. (S)-3-Hydroxybutanoyl-CoA + NAD+ <=> Acetoacetyl-CoA + NADH + H+ (R01975, EC 1.1.1.35). Catalysed by 3-hydroxyacyl-CoA dehydrogenase: CA2559_06180.
Acetoacetyl-CoA <=> Acetyl-CoA. 2 Acetyl-CoA <=> CoA + Acetoacetyl-CoA (R00238, EC 2.3.1.16, 2.3.1.9). Catalysed by acetyl-CoA C-acetyltransferase: CA2559_11853; acetyl-CoA acyltransferase: CA2559_06175.
Hexadecanoic acid => Palmitoyl-CoA. ATP + Hexadecanoic acid + CoA <=> AMP + Palmitoyl-CoA + Diphosphate (R01280, EC 6.2.1.3). Catalysed by long-chain-fatty-acid---CoA ligase: CA2559_06190.
Hexadecanoyl-[acp] => 3-Oxostearoyl-[acp]. Hexadecanoyl-[acp] + Malonyl-[acyl-carrier protein] <=> 3-Oxostearoyl-[acp] + Acyl-carrier protein + CO2 (R07762, EC 2.3.1.179, 2.3.1.41). Catalysed by 3-oxoacyl-[acyl-carrier-protein] synthase I: CA2559_03880, CA2559_03905; 3-oxoacyl-[acyl-carrier-protein] synthase II: CA2559_03145, CA2559_05400.
3-Oxostearoyl-[acp] => (3R)-3-Hydroxyoctadecanoyl-[acyl-carrier protein]. 3-Oxostearoyl-[acp] + NADPH + H+ <=> (3R)-3-Hydroxyoctadecanoyl-[acyl-carrier protein] + NADP+ (R07763, EC 1.1.1.100). Catalysed by 3-oxoacyl-[acyl-carrier protein] reductase: CA2559_03910, CA2559_07435, CA2559_08226, CA2559_11298.
(3R)-3-Hydroxyoctadecanoyl-[acyl-carrier protein] => (2E)-Octadecenoyl-[acp]. (3R)-3-Hydroxyoctadecanoyl-[acyl-carrier protein] <=> (2E)-Octadecenoyl-[acp] + H2O (R07764, EC 2.3.1.-, 4.2.1.-). Catalysed by 3-hydroxyacyl-[acyl-carrier-protein] dehydratase: CA2559_03840, CA2559_10898.
(2E)-Octadecenoyl-[acp] => Octadecanoyl-[acyl-carrier protein]. (2E)-Octadecenoyl-[acp] + NADH + H+ <=> Octadecanoyl-[acyl-carrier protein] + NAD+ (R07765, EC 1.3.1.9). Catalysed by enoyl-[acyl-carrier protein] reductase I: CA2559_09468; enoyl-[acyl-carrier protein] reductase II: CA2559_00985.
Links Octadecanoyl-[acyl-carrier protein] and Oleoyl-[acyl-carrier protein]. Octadecanoyl-[acyl-carrier protein] + 2 Reduced ferredoxin + Oxygen + 2 H+ <=> Oleoyl-[acyl-carrier protein] + 2 Oxidized ferredoxin + 2 H2O (R03370, EC 1.14.19.2). Catalysed by acyl-[acyl-carrier protein] desaturase: CA2559_03705.
Links Stearoyl-CoA and Oleoyl-CoA. Stearoyl-CoA + 2 Ferrocytochrome b5 + Oxygen + 2 H+ <=> Oleoyl-CoA + 2 Ferricytochrome b5 + 2 H2O (R02222, EC 1.14.19.1). Catalysed by stearoyl-CoA desaturase (Delta-9 desaturase): CA2559_10163.

Modules complete in this genome:
beta-Oxidation, acyl-CoA synthesis (M00086)
Fatty acid biosynthesis, initiation (M00082)
Fatty acid biosynthesis, elongation (M00083)
